A KEGG organism pathway
Organism: Achromobacter sp. E1 (Prokaryotes > Bacteria > Betaproteobacteria > Achromobacter)
Genes are placed on KEGG's reference pathway by orthology. The organism may not use every step.
Only part of this genome's gene assignments is listed here.

## Reactions
* 3-Fluorocatechol => 2-Fluoro-cis,cis-muconate. 3-Fluorocatechol + Oxygen <=> 2-Fluoro-cis,cis-muconate (R08114, EC 1.13.11.1). Catalysed by catechol 1,2-dioxygenase: catA (V6V88_22410).
* 5-Fluoromuconolactone => 2-Maleylacetate. 5-Fluoromuconolactone + H2O <=> 2-Maleylacetate + Hydrofluoric acid (R08120, EC 3.1.1.45). Catalysed by carboxymethylenebutenolidase: V6V88_02515, V6V88_21245.
* 4-Fluorocatechol => 3-Fluoro-cis,cis-muconate. 4-Fluorocatechol + Oxygen <=> 3-Fluoro-cis,cis-muconate (R08115, EC 1.13.11.1). Catalysed by catechol 1,2-dioxygenase: catA.
* 3-Fluoro-cis,cis-muconate <=> 4-Fluoromuconolactone (R08116, EC 5.5.1.1). Catalysed by muconate cycloisomerase: V6V88_22415.
* 4-Fluoromuconolactone => 2-Maleylacetate. 4-Fluoromuconolactone + H2O <=> 2-Maleylacetate + Hydrofluoric acid (R08121, EC 3.1.1.45). Catalysed by carboxymethylenebutenolidase: V6V88_02515, V6V88_21245.

This pathway is Fluorobenzoate degradation - Achromobacter sp. E1.
KEGG pathway achm00364
Class: Metabolism > Xenobiotics biodegradation and metabolism
